# Metabolic pathways - Afipia carboxidovorans OM5 (Mississippi) (part 5 of 7)
KEGG pathway oca01100
Organism: Afipia carboxidovorans OM5 (Mississippi) (Prokaryotes > Bacteria > Alphaproteobacteria > Afipia)
Derived from the reference map by orthology, which does not show that the pathway is active here.

Further reactions:
4-Hydroxybutyryl-CoA <=> Crotonoyl-CoA. 4-Hydroxybutyryl-CoA <=> Crotonoyl-CoA + H2O (R10782, EC 4.2.1.120). Catalysed by 4-hydroxybutyryl-CoA dehydratase / vinylacetyl-CoA-Delta-isomerase: OCAR_6245.
Catechol <=> 2-Hydroxymuconate semialdehyde. Catechol + Oxygen <=> 2-Hydroxymuconate semialdehyde (R00816, EC 1.13.11.2). Catalysed by catechol 2,3-dioxygenase: OCAR_4634.
2-Hydroxymuconate <=> gamma-Oxalocrotonate (R03966, EC 5.3.2.6). Catalysed by 4-oxalocrotonate tautomerase: OCAR_7220.
2-Hydroxy-2,4-pentadienoate <=> 4-Hydroxy-2-oxopentanoate. 2-Hydroxy-2,4-pentadienoate + H2O <=> 4-Hydroxy-2-oxopentanoate (R02601, EC 4.2.1.80). Catalysed by 2-keto-4-pentenoate hydratase: OCAR_4168.
4-Methylcatechol <=> 2-Hydroxy-5-methyl-cis,cis-muconic semialdehyde. 4-Methylcatechol + Oxygen <=> 2-Hydroxy-5-methyl-cis,cis-muconic semialdehyde (R05295, EC 1.13.11.2). Catalysed by catechol 2,3-dioxygenase: OCAR_4634.
2-Hydroxy-5-methyl-cis,cis-muconate <=> 2-Oxo-5-methyl-cis-muconate (R05389, EC 5.3.2.6). Catalysed by 4-oxalocrotonate tautomerase: OCAR_7220.
3-Oxo-OPC8-CoA <=> OPC6-CoA. OPC6-CoA + Acetyl-CoA <=> CoA + 3-Oxo-OPC8-CoA (R07891, EC 2.3.1.16). Catalysed by acetyl-CoA acyltransferase: OCAR_7442.
3-Oxo-OPC6-CoA <=> OPC4-CoA. OPC4-CoA + Acetyl-CoA <=> CoA + 3-Oxo-OPC6-CoA (R07895, EC 2.3.1.16). Catalysed by acetyl-CoA acyltransferase: OCAR_7442.
3-Oxo-OPC4-CoA <=> (+)-7-Isojasmonic acid CoA. (+)-7-Isojasmonic acid CoA + Acetyl-CoA <=> CoA + 3-Oxo-OPC4-CoA (R07899, EC 2.3.1.16). Catalysed by acetyl-CoA acyltransferase: OCAR_7442.
Acetoacetyl-CoA <=> (R)-3-Hydroxybutanoyl-CoA. (R)-3-Hydroxybutanoyl-CoA + NADP+ <=> Acetoacetyl-CoA + NADPH + H+ (R01977, EC 1.1.1.36). Catalysed by acetoacetyl-CoA reductase: OCAR_4106, OCAR_4863.
(2S)-Ethylmalonyl-CoA <=> (2R)-Ethylmalonyl-CoA (R09979, EC 5.1.99.1). Catalysed by methylmalonyl-CoA/ethylmalonyl-CoA epimerase: mce.
2-Oxoglutarate <=> L-Glutamate. L-Glutamate + NADP+ + H2O <=> 2-Oxoglutarate + Ammonia + NADPH + H+ (R00248, EC 1.4.1.13, 1.4.1.4). Catalysed by glutamate dehydrogenase (NADP+): OCAR_7049; glutamate synthase (NADPH) large chain: OCAR_4939; glutamate synthase (NADPH) small chain: OCAR_4938.
5'-Methylthioadenosine <=> 5-Methylthio-D-ribose. 5'-Methylthioadenosine + H2O <=> Adenine + 5-Methylthio-D-ribose (R01401, EC 3.2.2.9). Catalysed by adenosylhomocysteine nucleosidase: OCAR_7537.
5'-Methylthioadenosine <=> S-Methyl-5-thio-D-ribose 1-phosphate. 5'-Methylthioadenosine + Orthophosphate <=> Adenine + S-Methyl-5-thio-D-ribose 1-phosphate (R01402, EC 2.4.2.28). Catalysed by purine-nucleoside/S-methyl-5'-thioadenosine phosphorylase / adenosine deaminase: OCAR_7195.
Geranylgeranyl diphosphate <=> Prephytoene diphosphate. 2 Geranylgeranyl diphosphate <=> Diphosphate + Prephytoene diphosphate (R02065, EC 2.5.1.32). Catalysed by 15-cis-phytoene synthase: OCAR_6251.
Prephytoene diphosphate <=> 15-cis-Phytoene. Prephytoene diphosphate <=> Diphosphate + 15-cis-Phytoene (R04218, EC 2.5.1.32). Catalysed by 15-cis-phytoene synthase: OCAR_6251.
trans-Anhydromevalonate 5-phosphate <=> Isopentenyl phosphate. trans-Anhydromevalonate 5-phosphate <=> Isopentenyl phosphate + CO2 (R12895, EC 4.1.1.126). Catalysed by flavin prenyltransferase: OCAR_6029.
Phosphoenolpyruvate <=> Pyruvate. ATP + Pyruvate <=> ADP + Phosphoenolpyruvate (R00200, EC 2.7.1.40). Catalysed by pyruvate kinase: pyk (OCAR_5083), pyk (OCAR_6558).
5-Oxopentanoate <=> Glutarate. 5-Oxopentanoate + NAD+ + H2O <=> Glutarate + NADH + H+ (R02401, EC 1.2.1.20). Catalysed by succinate-semialdehyde dehydrogenase / glutarate-semialdehyde dehydrogenase: OCAR_7071.
Glutarate <=> Glutaryl-CoA. Glutarate + Succinyl-CoA <=> Glutaryl-CoA + Succinate (R13035, EC 2.8.3.-). Catalysed by glutaryl-CoA transferase: OCAR_5000.
Glutaryl-CoA <=> Crotonoyl-CoA. Glutaryl-CoA + Electron-transferring flavoprotein <=> Crotonoyl-CoA + Reduced electron-transferring flavoprotein + CO2 (R02488, EC 1.3.8.6). Catalysed by glutaryl-CoA dehydrogenase: OCAR_6920.
Hydrogenobyrinate a,c diamide <=> Cob(II)yrinate a,c diamide. Hydrogenobyrinate a,c diamide + Cobalt ion + ATP + H2O <=> Cob(II)yrinate a,c diamide + Orthophosphate + ADP + H+ (R05227, EC 6.6.1.2). Catalysed by cobaltochelatase CobS: cobS (OCAR_4070); cobaltochelatase CobT: cobT (OCAR_4069), OCAR_5645.
D-Ribulose 1-phosphate <=> Glycerone phosphate. D-Ribulose 1-phosphate <=> Glycerone phosphate + Glycolaldehyde (R12696, EC 4.1.2.17). Catalysed by L-fuculose-phosphate aldolase: OCAR_4709.
Demethylmenaquinol <=> Menaquinol. Demethylmenaquinol + S-Adenosyl-L-methionine <=> Menaquinol + S-Adenosyl-L-homocysteine (R09736, EC 2.1.1.163). Catalysed by demethylmenaquinone methyltransferase / 2-methoxy-6-polyprenyl-1,4-benzoquinol methylase: ubiE.
2-Polyprenyl-6-methoxyphenol <=> 2-Methoxy-6-all-trans-polyprenyl-1,4-benzoquinol. 2-Polyprenyl-6-methoxyphenol + Oxygen <=> 2-Methoxy-6-all-trans-polyprenyl-1,4-benzoquinol + H2O (R12658, EC 1.14.13.-). Catalysed by 2-octaprenyl-6-methoxyphenol hydroxylase: OCAR_4349, OCAR_6202.
Cob(II)yrinate a,c diamide <=> Adenosyl cobyrinate a,c diamide. 2 ATP + 2 Cob(II)yrinate a,c diamide + [Reduced NADPH---hemoprotein reductase] <=> 2 Triphosphate + 2 Adenosyl cobyrinate a,c diamide + [Oxidized NADPH---hemoprotein reductase] (R12184, EC 2.5.1.17). Catalysed by cob(I)alamin adenosyltransferase: OCAR_4752.
5-Carboxy-2-pentenoyl-CoA <=> (3S)-3-Hydroxyadipyl-CoA. 5-Carboxy-2-pentenoyl-CoA + H2O <=> (3S)-3-Hydroxyadipyl-CoA (R06942, EC 4.2.1.17). Catalysed by 3-hydroxyacyl-CoA dehydrogenase / enoyl-CoA hydratase / 3-hydroxybutyryl-CoA epimerase: OCAR_5223.
(3S)-3-Hydroxyadipyl-CoA <=> 3-Oxoadipyl-CoA. (3S)-3-Hydroxyadipyl-CoA + NAD+ <=> 3-Oxoadipyl-CoA + NADH + H+ (R06941, EC 1.1.1.157, 1.1.1.35). Catalysed by 3-hydroxybutyryl-CoA dehydrogenase: OCAR_4755; 3-hydroxyacyl-CoA dehydrogenase / enoyl-CoA hydratase / 3-hydroxybutyryl-CoA epimerase: OCAR_5223.
3-Oxoadipyl-CoA <=> Succinyl-CoA. Succinyl-CoA + Acetyl-CoA <=> CoA + 3-Oxoadipyl-CoA (R00829, EC 2.3.1.16). Catalysed by acetyl-CoA acyltransferase: OCAR_7442.
Coproporphyrin III <=> Fe-coproporphyrin III. Fe-coproporphyrin III + 2 H+ <=> Coproporphyrin III + Fe2+ (R11329, EC 4.99.1.9). Catalysed by protoporphyrin/coproporphyrin ferrochelatase: hemH.
L-Formylkynurenine <=> L-Kynurenine. L-Formylkynurenine + H2O <=> Formate + L-Kynurenine (R01959, EC 3.5.1.9). Catalysed by arylformamidase: OCAR_4970, OCAR_6853.
L-Leucine <=> 4-Methyl-2-oxopentanoate. L-Leucine + 2-Oxoglutarate <=> 4-Methyl-2-oxopentanoate + L-Glutamate (R01090, EC 2.6.1.42). Catalysed by branched-chain amino acid aminotransferase: OCAR_5218, ilvE.
Oxaloacetate <=> L-Aspartate. L-Aspartate + 2-Oxoglutarate <=> Oxaloacetate + L-Glutamate (R00355, EC 2.6.1.1). Catalysed by aspartate aminotransferase: OCAR_7173.
Glycine <=> 5-Aminolevulinate. Succinyl-CoA + Glycine <=> 5-Aminolevulinate + CoA + CO2 (R00830, EC 2.3.1.37). Catalysed by 5-aminolevulinate synthase: hemA (OCAR_4706).
Anthraniloyl-CoA <=> 2-Methylquinolin-4-ol. Anthraniloyl-CoA + 2 Malonyl-CoA <=> 2-Methylquinolin-4-ol + 3 CO2 + 3 CoA (R12049, EC 2.3.1.-). Catalysed by acyl carrier protein: acpP (OCAR_6367).
Indoleglycerol phosphate <=> Indole. Indoleglycerol phosphate <=> Indole + D-Glyceraldehyde 3-phosphate (R02340, EC 4.2.1.20). Catalysed by tryptophan synthase alpha chain: trpA; tryptophan synthase beta chain: trpB.
Acetate <=> Acetyl-CoA. ATP + Acetate + CoA <=> AMP + Diphosphate + Acetyl-CoA (R00235, EC 6.2.1.1). Catalysed by acetyl-CoA synthetase: acsA (OCAR_4330).
5,10-Methylenetetrahydrofolate <=> 5-Methyltetrahydrofolate. 5-Methyltetrahydrofolate + NAD+ <=> 5,10-Methylenetetrahydrofolate + NADH + H+ (R07168, EC 1.5.1.54). Catalysed by methylenetetrahydrofolate reductase (NADH): metF (OCAR_7438).
2-trans,6-trans-Farnesal <=> Farnesoic acid. 2-trans,6-trans-Farnesal + NAD+ + H2O <=> Farnesoic acid + NADH + H+ (R08146, EC 1.2.1.3). Catalysed by aldehyde dehydrogenase (NAD+): OCAR_5100.
3-Ureidopropionate <=> beta-Alanine. 3-Ureidopropionate + H2O <=> beta-Alanine + CO2 + Ammonia (R00905, EC 3.5.1.6). Catalysed by beta-ureidopropionase / N-carbamoyl-L-amino-acid hydrolase: OCAR_6699.
(R)-3-Ureidoisobutyrate <=> (R)-3-Amino-2-methylpropanoate. (R)-3-Ureidoisobutyrate + H2O <=> (R)-3-Amino-2-methylpropanoate + CO2 + Ammonia (R04666, EC 3.5.1.6). Catalysed by beta-ureidopropionase / N-carbamoyl-L-amino-acid hydrolase: OCAR_6699.
Nicotinate <=> 6-Hydroxynicotinate. Nicotinate + H2O + 2 Ferricytochrome <=> 6-Hydroxynicotinate + 2 Ferrocytochrome + 2 H+ (R09473, EC 1.17.2.1). Catalysed by nicotinate dehydrogenase subunit A: OCAR_7508; nicotinate dehydrogenase subunit B: OCAR_7507.
L-Threonine <=> 2-Oxobutanoate. L-Threonine <=> 2-Oxobutanoate + Ammonia (R00996, EC 4.3.1.19). Catalysed by threonine dehydratase: OCAR_5347.
S-Adenosyl-L-homocysteine <=> S-Ribosyl-L-homocysteine. S-Adenosyl-L-homocysteine + H2O <=> S-Ribosyl-L-homocysteine + Adenine (R00194, EC 3.2.2.9). Catalysed by adenosylhomocysteine nucleosidase: OCAR_7537.
7,8-Dihydroneopterin 3'-triphosphate <=> 6-Pyruvoyltetrahydropterin. 7,8-Dihydroneopterin 3'-triphosphate <=> 6-Pyruvoyltetrahydropterin + Triphosphate (R04286, EC 4.2.3.12). Catalysed by 6-pyruvoyltetrahydropterin/6-carboxytetrahydropterin synthase: OCAR_6999.
Ammonia <=> L-Glutamine. ATP + L-Glutamate + Ammonia <=> ADP + Orthophosphate + L-Glutamine (R00253, EC 6.3.1.2). Catalysed by glutamine synthetase: glnA (OCAR_5901).
(2R)-3-Sulfolactate <=> 3-Sulfopyruvate. (2R)-3-Sulfolactate + NAD+ <=> 3-Sulfopyruvate + NADH + H+ (R07136, EC 1.1.1.37). Catalysed by malate dehydrogenase: OCAR_4581.
L-Tyrosine <=> 3-(4-Hydroxyphenyl)pyruvate. L-Tyrosine + 2-Oxoglutarate <=> 3-(4-Hydroxyphenyl)pyruvate + L-Glutamate (R00734, EC 2.6.1.1, 2.6.1.9). Catalysed by aspartate aminotransferase: OCAR_7173; histidinol-phosphate aminotransferase: hisC.
3-Oxopropanoate <=> Acetyl-CoA. 3-Oxopropanoate + CoA + NAD+ <=> Acetyl-CoA + CO2 + NADH + H+ (R00705, EC 1.2.1.18, 1.2.1.27). Catalysed by malonate-semialdehyde dehydrogenase (acetylating) / methylmalonate-semialdehyde dehydrogenase: mmsA (OCAR_6889), mmsA (OCAR_7504).
3-Oxopropanoate <=> Acetyl-CoA. 3-Oxopropanoate + CoA + NADP+ <=> Acetyl-CoA + CO2 + NADPH + H+ (R00706, EC 1.2.1.18). Catalysed by malonate-semialdehyde dehydrogenase (acetylating) / methylmalonate-semialdehyde dehydrogenase: mmsA.
Acetoacetate <=> (R)-3-Hydroxybutanoate. (R)-3-Hydroxybutanoate + NAD+ <=> Acetoacetate + NADH + H+ (R01361, EC 1.1.1.30). Catalysed by 3-hydroxybutyrate dehydrogenase: OCAR_7381.
L-Serine <=> Pyruvate. L-Serine <=> Pyruvate + Ammonia (R00220, EC 4.3.1.19). Catalysed by threonine dehydratase: OCAR_5347.
3-Aminopropanal <=> beta-Alanine. 3-Aminopropanal + NAD+ + H2O <=> beta-Alanine + NADH + H+ (R00904, EC 1.2.1.3). Catalysed by aldehyde dehydrogenase (NAD+): OCAR_5100.
8-Amino-7-(carboxyamino)nonanoate <=> Dethiobiotin. 8-Amino-7-(carboxyamino)nonanoate + ATP <=> Dethiobiotin + ADP + Orthophosphate (R12934, EC 6.3.3.3). Catalysed by dethiobiotin synthetase: bioD.
D-Glucose 1-phosphate <=> CDP-glucose. CTP + D-Glucose 1-phosphate <=> Diphosphate + CDP-glucose (R00956, EC 2.7.7.33). Catalysed by glucose-1-phosphate cytidylyltransferase: rfbF (OCAR_4619).
L-Histidine <=> Hercynine. L-Histidine + 3 S-Adenosyl-L-methionine + H+ <=> Hercynine + 3 S-Adenosyl-L-homocysteine (R01169, EC 2.1.1.44). Catalysed by L-histidine Nalpha-methyltransferase: OCAR_5455.
UDP-2-acetamido-2-deoxy-alpha-D-ribo-hex-3-uluronate <=> UDP-2-acetamido-3-amino-2,3-dideoxy-alpha-D-glucuronate. UDP-2-acetamido-2-deoxy-alpha-D-ribo-hex-3-uluronate + L-Glutamate <=> UDP-2-acetamido-3-amino-2,3-dideoxy-alpha-D-glucuronate + 2-Oxoglutarate (R10141, EC 2.6.1.98). Catalysed by UDP-2-acetamido-2-deoxy-ribo-hexuluronate aminotransferase: OCAR_5340.
1D-myo-Inositol 3-phosphate <=> myo-Inositol. 1D-myo-Inositol 3-phosphate + H2O <=> myo-Inositol + Orthophosphate (R01187, EC 3.1.3.25). Catalysed by myo-inositol-1(or 4)-monophosphatase: OCAR_7255, OCAR_7316.
gamma-L-Glutamylputrescine <=> gamma-Glutamyl-gamma-aminobutyraldehyde. gamma-L-Glutamylputrescine + H2O + Oxygen <=> gamma-Glutamyl-gamma-aminobutyraldehyde + Ammonia + Hydrogen peroxide (R07415, EC 1.4.3.-). Catalysed by gamma-glutamylputrescine oxidase: OCAR_5367.
UDP-alpha-D-galactose <=> UDP-glucose. UDP-glucose <=> UDP-alpha-D-galactose (R00291, EC 5.1.3.2). Catalysed by UDP-glucose 4-epimerase: galE (OCAR_5329).
2-Oxo-2,3-dihydrofuran-5-acetate <=> 3-Oxoadipate. 2-Oxo-2,3-dihydrofuran-5-acetate + H2O <=> 3-Oxoadipate (R02991, EC 3.1.1.24). Catalysed by 3-oxoadipate enol-lactonase: pcaD (OCAR_5483).
1-Acyl-sn-glycerol 3-phosphate <=> Phosphatidate. Phosphatidate + CoA <=> 1-Acyl-sn-glycerol 3-phosphate + Acyl-CoA (R02241, EC 2.3.1.51). Catalysed by 1-acyl-sn-glycerol-3-phosphate acyltransferase: OCAR_4769.
2,5-Dioxopentanoate <=> 2-Oxoglutarate. 2,5-Dioxopentanoate + NADP+ + H2O <=> 2-Oxoglutarate + NADPH + H+ (R00264, EC 1.2.1.3). Catalysed by aldehyde dehydrogenase (NAD+): OCAR_5100.
3-(Methylthio)propanoyl-CoA <=> 3-(Methylthio)acryloyl-CoA. 3-(Methylthio)propanoyl-CoA + Acceptor <=> 3-(Methylthio)acryloyl-CoA + Reduced acceptor (R11130, EC 1.3.99.41). Catalysed by 3-(methylsulfanyl)propanoyl-CoA dehydrogenase: OCAR_6891.
Prephenate <=> Phenylpyruvate. Prephenate <=> Phenylpyruvate + H2O + CO2 (R01373, EC 4.2.1.51). Catalysed by prephenate dehydratase: OCAR_7436.
Phenylpyruvate <=> L-Phenylalanine. L-Phenylalanine + 2-Oxoglutarate <=> Phenylpyruvate + L-Glutamate (R00694, EC 2.6.1.1, 2.6.1.9). Catalysed by aspartate aminotransferase: OCAR_7173; histidinol-phosphate aminotransferase: hisC.
Prephenate <=> 3-(4-Hydroxyphenyl)pyruvate. Prephenate + NAD+ <=> 3-(4-Hydroxyphenyl)pyruvate + CO2 + NADH + H+ (R01728, EC 1.3.1.12). Catalysed by cyclohexadieny/prephenate dehydrogenase: OCAR_4772.
Succinate semialdehyde <=> Succinate. Succinate semialdehyde + NAD+ + H2O <=> Succinate + NADH + H+ (R00713, EC 1.2.1.16). Catalysed by succinate-semialdehyde dehydrogenase / glutarate-semialdehyde dehydrogenase: OCAR_7071.
Succinate semialdehyde <=> Succinate. Succinate semialdehyde + NADP+ + H2O <=> Succinate + NADPH + H+ (R00714, EC 1.2.1.16, 1.2.1.79). Catalysed by succinate-semialdehyde dehydrogenase / glutarate-semialdehyde dehydrogenase: OCAR_7071.
L-Arogenate <=> L-Tyrosine. L-Arogenate + NAD+ <=> L-Tyrosine + CO2 + NADH + H+ (R00732, EC 1.3.1.43). Catalysed by cyclohexadieny/prephenate dehydrogenase: OCAR_4772.
Toluene <=> Benzyl alcohol. Benzyl alcohol + 2 Oxidized ferredoxin + H2O <=> Toluene + Oxygen + 2 Reduced ferredoxin + 2 H+ (R02550, EC 1.14.15.26, 1.14.13.-). Catalysed by toluene monooxygenase electron transfer component: OCAR_6789.
L-Arogenate <=> L-Phenylalanine. L-Arogenate <=> L-Phenylalanine + H2O + CO2 (R00691, EC 4.2.1.51). Catalysed by prephenate dehydratase: OCAR_7436.
L-Ornithine <=> Putrescine. L-Ornithine <=> Putrescine + CO2 (R00670, EC 4.1.1.17). Catalysed by ornithine decarboxylase: OCAR_4918.
Nitrate <=> Nitrite. Nitrate + Hydroquinone <=> Nitrite + Quinone + H2O (R09497, EC 1.7.5.1). Catalysed by nitrate reductase / nitrite oxidoreductase, alpha subunit: OCAR_5043; nitrate reductase / nitrite oxidoreductase, beta subunit: narH; nitrate reductase gamma subunit: narI.
Hexadecanoic acid <=> Palmitoyl-CoA. ATP + Hexadecanoic acid + CoA <=> AMP + Palmitoyl-CoA + Diphosphate (R01280, EC 6.2.1.3). Catalysed by long-chain-fatty-acid---CoA ligase: OCAR_5306, OCAR_6778, OCAR_7378.
Ubiquinone + NADH + H+ => Ubiquinol + NAD+. Ubiquinone + NADH + H+ + 4 H+ <=> Ubiquinol + NAD+ + 4 H+ (R11945, EC 7.1.1.2). Catalysed by NADH-quinone oxidoreductase subunit A: OCAR_5922; NADH-quinone oxidoreductase subunit B: OCAR_5923; NADH-quinone oxidoreductase subunit C: OCAR_5924; NADH-quinone oxidoreductase subunit D: nuoD (OCAR_5926); NADH-quinone oxidoreductase subunit E: OCAR_5927; NADH-quinone oxidoreductase subunit F: OCAR_5287, nuoF (OCAR_5928); NADH-quinone oxidoreductase subunit G: nuoG (OCAR_5929); NADH-quinone oxidoreductase subunit H: OCAR_5930; NADH-quinone oxidoreductase subunit I: nuoI (OCAR_5931); NADH-quinone oxidoreductase subunit J: nuoJ (OCAR_5932); NADH-quinone oxidoreductase subunit K: OCAR_5933; NADH-quinone oxidoreductase subunit L: OCAR_5934; NADH-quinone oxidoreductase subunit M: OCAR_5935; NADH-quinone oxidoreductase subunit N: OCAR_5936.
D-Ribose 5-phosphate <=> 5-Phospho-alpha-D-ribose 1-diphosphate. ATP + D-Ribose 5-phosphate <=> AMP + 5-Phospho-alpha-D-ribose 1-diphosphate (R01049, EC 2.7.6.1). Catalysed by ribose-phosphate pyrophosphokinase: OCAR_7197.
Thiosulfate <=> Sulfate. Thiosulfate + 5 H2O + 8 Ferricytochrome c <=> 2 Sulfate + 8 Ferrocytochrome c + 10 H+ (R10151). Catalysed by L-cysteine S-thiosulfotransferase: OCAR_5185; L-cysteine S-thiosulfotransferase: OCAR_5182; S-sulfosulfanyl-L-cysteine sulfohydrolase: OCAR_5187; sulfane dehydrogenase subunit SoxC: OCAR_5180; sulfur-oxidizing protein SoxY: OCAR_5183; sulfur-oxidizing protein SoxZ: OCAR_5177, OCAR_5184; S-disulfanyl-L-cysteine oxidoreductase SoxD: OCAR_5181.
2-Oxoadipate <=> Glutaryl-CoA. 2-Oxoadipate + CoA + NAD+ <=> Glutaryl-CoA + CO2 + NADH + H+ (R01933, EC 1.2.1.-). Catalysed by dihydrolipoyl dehydrogenase: lpdA; 2-oxoglutarate dehydrogenase E2 component (dihydrolipoamide succinyltransferase): sucB.
6-Deoxy-6-sulfo-D-fructose <=> 6-Deoxy-6-sulfo-D-fructose 1-phosphate. ATP + 6-Deoxy-6-sulfo-D-fructose <=> ADP + 6-Deoxy-6-sulfo-D-fructose 1-phosphate (R10970, EC 2.7.1.184). Catalysed by sulfofructose kinase: OCAR_7547.
Malonyl-[acyl-carrier protein] + Hexadecanoyl-[acp] <=> 3-Oxostearoyl-[acp]. Hexadecanoyl-[acp] + Malonyl-[acyl-carrier protein] <=> 3-Oxostearoyl-[acp] + Acyl-carrier protein + CO2 (R07762, EC 2.3.1.179, 2.3.1.41). Catalysed by 3-oxoacyl-[acyl-carrier-protein] synthase I: OCAR_4498; 3-oxoacyl-[acyl-carrier-protein] synthase II: fabF, OCAR_6500, OCAR_6501.
3-Oxostearoyl-[acp] <=> (3R)-3-Hydroxyoctadecanoyl-[acyl-carrier protein]. 3-Oxostearoyl-[acp] + NADPH + H+ <=> (3R)-3-Hydroxyoctadecanoyl-[acyl-carrier protein] + NADP+ (R07763, EC 1.1.1.100). Catalysed by 3-oxoacyl-[acyl-carrier protein] reductase: fabG, OCAR_7097.
(3R)-3-Hydroxyoctadecanoyl-[acyl-carrier protein] <=> (2E)-Octadecenoyl-[acp]. (3R)-3-Hydroxyoctadecanoyl-[acyl-carrier protein] <=> (2E)-Octadecenoyl-[acp] + H2O (R07764, EC 2.3.1.-, 4.2.1.-). Catalysed by 3-hydroxyacyl-[acyl-carrier-protein] dehydratase: fabZ, OCAR_6499.
(2E)-Octadecenoyl-[acp] <=> Octadecanoyl-[acyl-carrier protein]. (2E)-Octadecenoyl-[acp] + NADH + H+ <=> Octadecanoyl-[acyl-carrier protein] + NAD+ (R07765, EC 1.3.1.9). Catalysed by enoyl-[acyl-carrier protein] reductase I: OCAR_4499, OCAR_4866, OCAR_6903.
Retinol <=> Retinal. Retinol + NAD+ <=> Retinal + NADH + H+ (R02124, EC 1.1.1.1). Catalysed by S-(hydroxymethyl)glutathione dehydrogenase / alcohol dehydrogenase: OCAR_5733, OCAR_6856; alcohol dehydrogenase, propanol-preferring: OCAR_6359, OCAR_6826.
CoA <=> Acyl-carrier protein. CoA + Apo-[acyl-carrier protein] <=> Adenosine 3',5'-bisphosphate + Acyl-carrier protein (R01625, EC 2.7.8.7). Catalysed by holo-[acyl-carrier protein] synthase: acpS (OCAR_5840).
Pantetheine 4'-phosphate <=> Dephospho-CoA. Dephospho-CoA + H2O <=> Pantetheine 4'-phosphate + AMP (R03036, EC 3.6.1.9). Catalysed by nucleoside triphosphate diphosphatase: OCAR_6102.
Acetyl-CoA <=> Malonyl-CoA. Malonyl-CoA <=> Acetyl-CoA + CO2 (R00233, EC 4.1.1.9). Catalysed by malonyl-CoA decarboxylase: OCAR_4530, OCAR_6806.
Acetoacetyl-CoA <=> Acetoacetate. Succinyl-CoA + Acetoacetate <=> Succinate + Acetoacetyl-CoA (R00410, EC 2.8.3.5). Catalysed by 3-oxoacid CoA-transferase subunit A: OCAR_5116; 3-oxoacid CoA-transferase subunit B: OCAR_5117.
Acetoacetyl-CoA <=> (S)-3-Hydroxybutanoyl-CoA. (S)-3-Hydroxybutanoyl-CoA + NADP+ <=> Acetoacetyl-CoA + NADPH + H+ (R01976, EC 1.1.1.157). Catalysed by 3-hydroxybutyryl-CoA dehydrogenase: OCAR_4755.
(S)-3-Hydroxybutanoyl-CoA <=> (R)-3-Hydroxybutanoyl-CoA (R03276, EC 5.1.2.3). Catalysed by 3-hydroxyacyl-CoA dehydrogenase / enoyl-CoA hydratase / 3-hydroxybutyryl-CoA epimerase: OCAR_5223.
(R)-3-Hydroxybutanoyl-CoA <=> Poly-beta-hydroxybutyrate. n (R)-3-Hydroxybutanoyl-CoA <=> Poly-beta-hydroxybutyrate + n CoA (R04254, EC 2.3.1.304). Catalysed by poly[(R)-3-hydroxyalkanoate] polymerase subunit PhaC: phbC (OCAR_4862), OCAR_6012.
Poly-beta-hydroxybutyrate <=> (R)-3-((R)-3-Hydroxybutanoyloxy)butanoate. Poly-beta-hydroxybutyrate + H2O <=> Poly[(R)-3-hydroxybutanoate]x + (R)-3-((R)-3-Hydroxybutanoyloxy)butanoate (R05118, EC 3.1.1.75). Catalysed by poly(3-hydroxybutyrate) depolymerase: OCAR_4132.
3-Oxopropanoate <=> beta-Alanine. L-Alanine + 3-Oxopropanoate <=> Pyruvate + beta-Alanine (R00907, EC 2.6.1.18). Catalysed by beta-alanine--pyruvate transaminase: OCAR_7226.
Propanoyl-CoA <=> Propanoyl phosphate. Propanoyl-CoA + Orthophosphate <=> Propanoyl phosphate + CoA (R00921, EC 2.3.1.8). Catalysed by phosphate acetyltransferase: OCAR_4864, OCAR_6746.
Methylmalonate <=> (R)-Methylmalonyl-CoA. Methylmalonate + CoA + ATP <=> (R)-Methylmalonyl-CoA + AMP + Diphosphate (R03383, EC 6.2.1.-). Catalysed by malonyl-CoA/methylmalonyl-CoA synthetase: OCAR_4285.
Propanoyl-CoA <=> 2-Methylacetoacetyl-CoA. Propanoyl-CoA + Acetyl-CoA <=> CoA + 2-Methylacetoacetyl-CoA (R00927, EC 2.3.1.16). Catalysed by acetyl-CoA acyltransferase: OCAR_7442.
2,5-Dichloro-4-oxohex-2-enedioate <=> 2,5-Dichloro-carboxymethylenebut-2-en-4-olide. 2,5-Dichloro-carboxymethylenebut-2-en-4-olide + H2O <=> 2,5-Dichloro-4-oxohex-2-enedioate (R06835, EC 3.1.1.45). Catalysed by carboxymethylenebutenolidase: OCAR_6994, OCAR_7059.
L-Glutamate <=> L-Glutamine. L-Glutamine + H2O <=> L-Glutamate + Ammonia (R00256, EC 3.5.1.2, 6.3.5.5). Catalysed by carbamoyl-phosphate synthase large subunit: carB; carbamoyl-phosphate synthase small subunit: carA; phosphoribosylformylglycinamidine synthase subunit PurQ / glutaminase: purQ.
L-Glutamate <=> D-Glutamate (R00260, EC 5.1.1.3). Catalysed by glutamate racemase: murI (OCAR_5459).
2-Oxoglutarate <=> L-Glutamate. 2 L-Glutamate + NADP+ <=> L-Glutamine + 2-Oxoglutarate + NADPH + H+ (R00114, EC 1.4.1.13). Catalysed by glutamate synthase (NADPH) large chain: OCAR_4939; glutamate synthase (NADPH) small chain: OCAR_4938.
L-Glutamate <=> (S)-1-Pyrroline-5-carboxylate. (S)-1-Pyrroline-5-carboxylate + NAD+ + 2 H2O <=> L-Glutamate + NADH + H+ (R00707, EC 1.2.1.88). Catalysed by RHH-type transcriptional regulator, proline utilization regulon repressor / proline dehydrogenase / delta 1-pyrroline-5-carboxylate dehydrogenase: OCAR_6758.
Glyoxylate <=> 2-Hydroxy-3-oxopropanoate. 2 Glyoxylate <=> 2-Hydroxy-3-oxopropanoate + CO2 (R00013, EC 4.1.1.47). Catalysed by tartronate-semialdehyde synthase: gcl (OCAR_6562).
(4R)-4-Hydroxy-2-oxoglutarate <=> L-erythro-4-Hydroxyglutamate. L-erythro-4-Hydroxyglutamate + 2-Oxoglutarate <=> (4R)-4-Hydroxy-2-oxoglutarate + L-Glutamate (R05052, EC 2.6.1.1). Catalysed by aspartate aminotransferase: OCAR_7173.
L-erythro-4-Hydroxyglutamate <=> L-1-Pyrroline-3-hydroxy-5-carboxylate. L-1-Pyrroline-3-hydroxy-5-carboxylate + NAD+ + 2 H2O <=> L-erythro-4-Hydroxyglutamate + NADH + H+ (R04444, EC 1.2.1.88). Catalysed by RHH-type transcriptional regulator, proline utilization regulon repressor / proline dehydrogenase / delta 1-pyrroline-5-carboxylate dehydrogenase: OCAR_6758.
L-erythro-4-Hydroxyglutamate <=> L-1-Pyrroline-3-hydroxy-5-carboxylate. L-1-Pyrroline-3-hydroxy-5-carboxylate + NADP+ + 2 H2O <=> L-erythro-4-Hydroxyglutamate + NADPH + H+ (R04445, EC 1.2.1.88). Catalysed by RHH-type transcriptional regulator, proline utilization regulon repressor / proline dehydrogenase / delta 1-pyrroline-5-carboxylate dehydrogenase: OCAR_6758.
L-erythro-4-Hydroxyglutamate <=> L-4-Hydroxyglutamate semialdehyde. L-erythro-4-Hydroxyglutamate + NADH + H+ <=> L-4-Hydroxyglutamate semialdehyde + NAD+ + H2O (R05051, EC 1.2.1.88). Catalysed by RHH-type transcriptional regulator, proline utilization regulon repressor / proline dehydrogenase / delta 1-pyrroline-5-carboxylate dehydrogenase: OCAR_6758.
(4R)-4-Hydroxy-2-oxoglutarate <=> L-erythro-4-Hydroxyglutamate. D-Aspartate + (4R)-4-Hydroxy-2-oxoglutarate <=> Oxaloacetate + L-erythro-4-Hydroxyglutamate (R05053, EC 2.6.1.21). Catalysed by D-alanine transaminase: OCAR_6099.
Glyoxylate <=> Glycolate. Glycolate + Acceptor <=> Glyoxylate + Reduced acceptor (R00476, EC 1.1.99.14). Catalysed by glycolate dehydrogenase FAD-linked subunit: glcD; glycolate dehydrogenase FAD-binding subunit: OCAR_7282; glycolate dehydrogenase iron-sulfur subunit: OCAR_7281.
L-Serine + Glyoxylate <=> Glycine + Hydroxypyruvate. L-Serine + Pyruvate <=> Hydroxypyruvate + L-Alanine (R00585, EC 2.6.1.51). Catalysed by alanine-glyoxylate transaminase / serine-glyoxylate transaminase / serine-pyruvate transaminase: OCAR_6690, OCAR_6692.
Hydroxypyruvate <=> 2-Hydroxy-3-oxopropanoate (R01394, EC 5.3.1.22). Catalysed by hydroxypyruvate isomerase: hyi (OCAR_6561).
D-Threonine <=> Glycine. D-Threonine <=> Glycine + Acetaldehyde (R08195, EC 4.1.2.42). Catalysed by D-threonine aldolase: OCAR_6698.
alpha-Aminopropiononitrile <=> Alanine. alpha-Aminopropiononitrile + 2 H2O <=> Alanine + Ammonia (R03542, EC 3.5.5.1). Catalysed by nitrilase: OCAR_6805.
gamma-Amino-gamma-cyanobutanoate <=> Glutamate. gamma-Amino-gamma-cyanobutanoate + 2 H2O <=> Glutamate + Ammonia (R01887, EC 3.5.5.1). Catalysed by nitrilase: OCAR_6805.
Pyruvate <=> (S)-Lactate. (S)-Lactate + 2 Ferricytochrome c <=> Pyruvate + 2 Ferrocytochrome c + 2 H+ (R00196, EC 1.1.2.3). Catalysed by L-lactate dehydrogenase (cytochrome): OCAR_7167.
Acetate <=> Acetyl-CoA. ATP + Acetate + CoA <=> ADP + Acetyl-CoA + Orthophosphate (R00229, EC 6.2.1.13). Catalysed by acetate---CoA ligase (ADP-forming): OCAR_7352.
Acetate <=> Acetyl adenylate. ATP + Acetate <=> Diphosphate + Acetyl adenylate (R00316, EC 6.2.1.1). Catalysed by acetyl-CoA synthetase: acsA.
Acetyl adenylate <=> Acetyl-CoA. Acetyl adenylate + CoA <=> AMP + Acetyl-CoA (R00236, EC 6.2.1.1). Catalysed by acetyl-CoA synthetase: acsA.
Acetaldehyde <=> Acetate. Acetaldehyde + NAD+ + H2O <=> Acetate + NADH + H+ (R00710, EC 1.2.1.3). Catalysed by aldehyde dehydrogenase (NAD+): OCAR_5100.
Phosphonoacetate <=> Acetate. Phosphonoacetate + H2O <=> Acetate + Orthophosphate (R00318, EC 3.11.1.2). Catalysed by phosphonoacetate hydrolase: phnA (OCAR_6851).
alpha-D-Ribose 1,2-cyclic phosphate 5-phosphate <=> D-Ribose 1,5-bisphosphate. alpha-D-Ribose 1,2-cyclic phosphate 5-phosphate + H2O <=> D-Ribose 1,5-bisphosphate (R10205, EC 3.1.4.55). Catalysed by phosphoribosyl 1,2-cyclic phosphate phosphodiesterase: OCAR_6123.
Pyruvate <=> (R)-Lactate. (R)-Lactate + 2 Ferricytochrome c <=> Pyruvate + 2 Ferrocytochrome c + 2 H+ (R00197, EC 1.1.2.4). Catalysed by D-lactate dehydrogenase (cytochrome): OCAR_5269.
Acetyl phosphate <=> Acetate. Acetyl phosphate + H2O <=> Acetate + Orthophosphate (R00317, EC 3.6.1.7). Catalysed by acylphosphatase: OCAR_5738.
Pyruvate <=> Acetyl-CoA. Pyruvate + CoA + NAD+ <=> Acetyl-CoA + CO2 + NADH + H+ (R00209, EC 1.2.1.104). Catalysed by pyruvate dehydrogenase E1 component subunit alpha: pdhA (OCAR_6286); pyruvate dehydrogenase E1 component subunit beta: OCAR_6285; pyruvate dehydrogenase E1 component: OCAR_7092; dihydrolipoyl dehydrogenase: lpdA; pyruvate dehydrogenase E2 component (dihydrolipoyllysine-residue acetyltransferase): OCAR_6284.
Pyruvate <=> L-Cysteine. L-Cysteine + H2O <=> Hydrogen sulfide + Pyruvate + Ammonia (R00782, EC 4.4.1.13). Catalysed by cysteine-S-conjugate beta-lyase: metC.
L-Cystine <=> Thiocysteine. L-Cystine + H2O <=> Pyruvate + Ammonia + Thiocysteine (R02408, EC 4.4.1.13). Catalysed by cysteine-S-conjugate beta-lyase: metC.
L-Cysteate <=> 3-Sulfopyruvate. L-Cysteate + 2-Oxoglutarate <=> 3-Sulfopyruvate + L-Glutamate (R02433, EC 2.6.1.1). Catalysed by aspartate aminotransferase: OCAR_7173.
Pyruvate <=> D-Alanine. D-Alanine + 2-Oxoglutarate <=> Pyruvate + D-Glutamate (R01148, EC 2.6.1.21). Catalysed by D-alanine transaminase: OCAR_6099.
D-Alanine <=> D-Alanyl-D-alanine. ATP + 2 D-Alanine <=> ADP + Orthophosphate + D-Alanyl-D-alanine (R01150, EC 6.3.2.4). Catalysed by D-alanine-D-alanine ligase: OCAR_5247.
Pyruvate <=> D-Alanine. D-Amino acid + Pyruvate <=> 2-Oxo acid + D-Alanine (R01344, EC 2.6.1.21). Catalysed by D-alanine transaminase: OCAR_6099.
Pyruvate <=> Mercaptopyruvate. Mercaptopyruvate + Thioredoxin <=> Hydrogen sulfide + Pyruvate + Thioredoxin disulfide (R03105, EC 2.8.1.2). Catalysed by thiosulfate/3-mercaptopyruvate sulfurtransferase: OCAR_4549, OCAR_7052.
3-Sulfinylpyruvate <=> 3-Sulfino-L-alanine. 3-Sulfino-L-alanine + 2-Oxoglutarate <=> 3-Sulfinylpyruvate + L-Glutamate (R02619, EC 2.6.1.1). Catalysed by aspartate aminotransferase: OCAR_7173.
L-Cysteine + [Enzyme]-cysteine <=> [Enzyme]-S-sulfanylcysteine. [Enzyme]-cysteine + L-Cysteine <=> [Enzyme]-S-sulfanylcysteine + L-Alanine (R07460, EC 2.8.1.7). Catalysed by cysteine desulfurase: OCAR_5998.
Sulfoacetaldehyde <=> Acetyl phosphate. Sulfoacetaldehyde + Orthophosphate <=> Acetyl phosphate + Sulfite (R05651, EC 2.3.3.15). Catalysed by sulfoacetaldehyde acetyltransferase: xsc (OCAR_6744).
Mercaptopyruvate <=> L-Cysteine. L-Cysteine + 2-Oxoglutarate <=> Mercaptopyruvate + Glutamate (R00896, EC 2.6.1.1). Catalysed by aspartate aminotransferase: OCAR_7173.
Phosphoenolpyruvate <=> Pyruvate. Nucleoside triphosphate + Pyruvate <=> NDP + Phosphoenolpyruvate (R02320, EC 2.7.1.40). Catalysed by pyruvate kinase: pyk.
Phosphoenolpyruvate <=> Enolpyruvoyl-2-diphospho-5'-guanosine. Phosphoenolpyruvate + GTP <=> Enolpyruvoyl-2-diphospho-5'-guanosine + Diphosphate (R12646, EC 2.7.7.105). Catalysed by 2-phospho-L-lactate/phosphoenolpyruvate guanylyltransferase: OCAR_5006.
